One subsystem of E. coli iJR904 (bioasp/meneco-pp), a genome-scale metabolic model of an organism or community that the file does not name: 8 reactions.
The model file names no subsystems; reactions are grouped by the subsystem or pathway that their identifiers have in BiGG, VMH, KEGG or MetaCyc, so a group may be only a fragment of its pathway.

- Three linked disacharide pentapeptide murein units (uncrosslinked, middle of chain) -> Three disacharide linked murein units (pentapeptide crosslinked tetrapeptide (A2pm->D-ala) tetrapeptide corsslinked tetrapeptide (A2pm->D-ala)) (middle of chain) + 2 ala-D in the periplasm. Murein crosslinking transpeptidase 1A:(A2pm->D-ala) (periplasm), no gene assigned.
- H2O + Two linked disacharide pentapeptide and tetrapeptide murein units (uncrosslinked, middle of chain) -> Two linked disacharide tetrapeptide murein units (uncrosslinked, middle of chain) + ala-D in the periplasm. Murein D,D-carboxypeptidase (murein5p4p) (periplasm) (EC 3.4.16.4), no gene assigned.
- 2 Undecaprenyl-diphospho-N-acetylmuramoyl-(N-acetylglucosamine)-L-ala-D-glu-meso-2,6-diaminopimeloyl-D-ala-D-ala [cytosol] -> 2 H+ [cytosol] + 2 Undecaprenyl diphosphate [cytosol] + Two linked disacharide pentapeptide murein units (uncrosslinked, middle of chain) [periplasm]. Murein polymerizing transglycosylase, no gene assigned.
- Two linked disacharide pentapeptide murein units (uncrosslinked, middle of chain) -> D-Alanyl-D-alanine + Two disacharide linked murein units, pentapeptide corsslinked tripeptide (A2pm->A2pm) (middle of chain) in the periplasm. Murein crosslinking transpeptidase 1B:(A2pm->A2pm) (periplasm), no gene assigned.
- H2O + Two disacharide linked murein units, pentapeptide corsslinked tripeptide (A2pm->A2pm) (middle of chain) -> D-Alanyl-D-alanine + Two disacharide linked murein units, tripeptide crosslinked tripeptide (A2pm->A2pm) (middle of chain) in the periplasm. Murein L,D-carboxypeptidase (murein5px3p) (periplasm) (EC 3.4.17.13), no gene assigned.
- H2O + Two linked disacharide pentapeptide murein units (uncrosslinked, middle of chain) -> D-Alanyl-D-alanine + Two linked disacharide pentapeptide and tripeptide murein units (uncrosslinked, middle of chain) in the periplasm. Murein L,D-carboxypeptidase (murein5p5p) (periplasm) (EC 3.4.17.13), no gene assigned.
- H2O + Two linked disacharide pentapeptide and tripeptide murein units (uncrosslinked, middle of chain) -> Two linked disacharide tetrapeptide and tripeptide murein units (uncrosslinked, middle of chain) + ala-D in the periplasm. Murein D,D-carboxypeptidase (murein5p3p) (periplasm) (EC 3.4.16.4), no gene assigned.
- H2O + Two linked disacharide tetrapeptide and tripeptide murein units (uncrosslinked, middle of chain) -> Two linked disacharide tripeptide murein units (uncrosslinked, middle of chain) + ala-D in the periplasm. Murein L,D-carboxypeptidase (murein4p3p) (periplasm) (EC 3.4.17.13), no gene assigned.

Subsystem: Murein Biosynthesis